AGORA2 Streptococcus agalactiae CCUG 44110: Peptide metabolism
Organism: Streptococcus agalactiae CCUG 44110
18 reactions and 3 genes.

1. Hydrolysis of L-alanyl-L-aspartate (ALAASP1c), EC 3.4.11.23
   L-alanyl-L-aspartate + H2O <-> L-alanine + L-aspartate  (cytosol)
   Genes: (QOR44_RS04050 or SAG0072_RS111835) or SAG0072_RS114890

2. Hydrolysis of L-alanyl-L-glutamine (ALAGLN1c), EC 3.4.11.23
   L-alanyl-L-glutamine + H2O <-> L-alanine + L-glutamine  (cytosol)
   Genes: (QOR44_RS04050 or SAG0072_RS111835) or SAG0072_RS114890

3. Hydrolysis of L-alanyl-L-glutamate (ALAGLU1c), EC 3.4.11.23
   L-alanyl-L-glutamate + H2O <-> L-alanine + L-glutamate  (cytosol)
   Genes: (SAG0072_RS111835 or QOR44_RS04050) or SAG0072_RS114890

4. Hydrolysis of L-alanylglycine (ALAGLY1c), EC 3.4.11.23
   L-alanylglycine + H2O <-> L-alanine + Glycine  (cytosol)
   Genes: (SAG0072_RS111835 or QOR44_RS04050) or SAG0072_RS114890

5. Hydrolysis of L-alanyl-L-histidine (ALAHIS1c), EC 3.4.11.23
   L-alanyl-L-histidine + H2O <-> L-alanine + L-histidine  (cytosol)
   Genes: (SAG0072_RS111835 or QOR44_RS04050) or SAG0072_RS114890

6. Hydrolysis of L-alanyl-L-leucine (ALALEU1c), EC 3.4.11.23
   L-alanyl-L-leucine + H2O <-> L-alanine + L-leucine  (cytosol)
   Genes: (QOR44_RS04050 or SAG0072_RS111835) or SAG0072_RS114890

7. Hydrolysis of L-alanyl-L-threonine (ALATHR1c), EC 3.4.11.23
   L-alanyl-L-threonine + H2O <-> L-alanine + L-threonine  (cytosol)
   Genes: (QOR44_RS04050 or SAG0072_RS111835) or SAG0072_RS114890

8. Hydrolysis of L-methionyl-L-alanine (METALA1c), EC 3.4.11.23
   H2O + L-methionyl-L-alanine <-> L-alanine + L-methionine  (cytosol)
   Genes: (SAG0072_RS111835 or QOR44_RS04050) or SAG0072_RS114890

9. Hydrolysis of Glycyl-L-methionine (GLYMET1c), EC 3.4.11.23
   Glycyl-L-methionine + H2O <-> Glycine + L-methionine  (cytosol)
   Genes: (QOR44_RS04050 or SAG0072_RS111835) or SAG0072_RS114890

10. Hydrolysis of Glycyl-L-asparagine (GLYASN1c), EC 3.4.11.23
   Glycyl-L-asparagine + H2O <-> L-asparagine + Glycine  (cytosol)
   Genes: (QOR44_RS04050 or SAG0072_RS111835) or SAG0072_RS114890

11. Hydrolysis of Glycyl-L-aspartate (GLYASP1c), EC 3.4.11.23
   Glycyl-L-aspartate + H2O <-> L-aspartate + Glycine  (cytosol)
   Genes: (QOR44_RS04050 or SAG0072_RS111835) or SAG0072_RS114890

12. Hydrolysis of Glycyl-L-glutamine (GLYGLN1c), EC 3.4.11.23
   Glycyl-L-glutamine + H2O <-> L-glutamine + Glycine  (cytosol)
   Genes: (QOR44_RS04050 or SAG0072_RS111835) or SAG0072_RS114890

13. Hydrolysis of Glycyl-L-glutamate (GLYGLU1c), EC 3.4.11.23
   Glycyl-L-glutamate + H2O <-> L-glutamate + Glycine  (cytosol)
   Genes: (QOR44_RS04050 or SAG0072_RS111835) or SAG0072_RS114890

14. Hydrolysis of Glycylleucine (GLYLEUHYDROc), EC 3.4.11.2
   Glycylleucine + H2O <-> Glycine + L-leucine  (cytosol)
   Genes: (SAG0072_RS111835 or QOR44_RS04050) or SAG0072_RS114890

15. Hydrolysis of Glycylphenylalanine (GLYPHEHYc), EC 3.4.11.2
   Glycylphenylalanine + H2O <-> Glycine + L-phenylalanine  (cytosol)
   Genes: (SAG0072_RS111835 or QOR44_RS04050) or SAG0072_RS114890

16. Hydrolysis of Prolylglycine (GLYPROPRO1c), EC 3.4.13.18
   Glycylproline + H2O <-> Glycine + L-proline  (cytosol)
   Genes: (QOR44_RS04050 or SAG0072_RS111835) or SAG0072_RS114890

17. Hydrolysis of Glycyl-L-tyrosine (GLYTYR1c), EC 3.4.11.23
   Glycyl-L-tyrosine + H2O <-> Glycine + L-tyrosine  (cytosol)
   Genes: (QOR44_RS04050 or SAG0072_RS111835) or SAG0072_RS114890

18. Gly-Cys aminopeptidase (AMPTASEGC)
   Gly-Cys + H2O -> L-cysteine + Glycine  (cytosol)
   Genes: (QOR44_RS04050 or SAG0072_RS111835) or SAG0072_RS114890